Path2Models BMID000000141966: Glycolysis / Gluconeogenesis
Organism: Methanotorris igneus (strain DSM 5666 / JCM 11834 / Kol 5)
32 reactions and 42 genes.
The model assigns no subsystems; reactions are grouped by the KEGG pathway of their KEGG reaction, so a group may be only a fragment of its pathway. Arrows are two-way because the pipeline did not curate directions.

1. D-fructose-1,6-bisphosphate D-glyceraldehyde-3-phosphate-lyase (glycerone-phosphate-forming), EC 4.1.2.13
   D-fructofuranose 1,6-bisphosphate(4-) ⇌ D-glyceraldehyde 3-phosphate + glycerone phosphate  (intracellular)
   Genes: METIG_RS00340 or fbp or METIG_RS03170 or MetaCyc_GIW6_649_MONOMER
   KEGG R01068, R01070

2. D-glyceraldehyde-3-phosphate aldose-ketose-isomerase, EC 5.3.1.1
   glycerone phosphate ⇌ D-glyceraldehyde 3-phosphate  (intracellular)
   Genes: tpiA or MetaCyc_GIW6_365_MONOMER
   KEGG R01015

3. D-glyceraldehyde-3-phosphate:NAD+ oxidoreductase (phosphorylating), EC 1.2.1.12, 1.2.1.13, 1.2.1.59
   H(+) + NADH(2-) + 3-phosphonato-D-glyceroyl phosphate(4-) ⇌ D-glyceraldehyde 3-phosphate + NAD(+) + phosphate  (intracellular)
   Genes: METIG_RS05095
   KEGG R01061

4. D-glyceraldehyde-3-phosphate:NADP+ oxidoreductase (phosphorylating), EC 1.2.1.13, 1.2.1.59
   H(+) + 3-phosphonato-D-glyceroyl phosphate(4-) + NADPH ⇌ NADP(+) + D-glyceraldehyde 3-phosphate + phosphate  (intracellular)
   Genes: METIG_RS05095 or MetaCyc_GIW6_1039_MONOMER
   KEGG R01063

5. D-glyceraldehyde-3-phosphate:ferredoxin oxidoreductase, EC 1.2.7.5, 1.2.7.6
   2 H(+) + 3-phospho-D-glycerate + 2 reduced ferredoxin ⇌ 2 oxidized ferredoxin + H2O + D-glyceraldehyde 3-phosphate  (intracellular)
   Genes: METIG_RS08690
   KEGG R07159

6. D-glyceraldehyde 3-phosphate:NADP+ oxidoreductase, EC 1.2.1.9
   H2O + NADP(+) + D-glyceraldehyde 3-phosphate ⇌ 2 H(+) + 3-phospho-D-glycerate + NADPH  (intracellular)
   Genes: METIG_RS08690
   KEGG R01058

7. 2-Phospho-D-glycerate 2,3-phosphomutase, EC 5.4.2.1, 5.4.2.4
   3-phospho-D-glycerate ⇌ 2-phospho-D-glycerate  (intracellular)
   Genes: apgM or METIG_RS08855 or MetaCyc_GIW6_1306_MONOMER or MetaCyc_GIW6_1801_MONOMER
   KEGG R01518

8. 2-phospho-D-glycerate hydro-lyase (phosphoenolpyruvate-forming), EC 4.2.1.11
   H2O + phosphoenolpyruvate ⇌ 2-phospho-D-glycerate  (intracellular)
   Genes: eno or MetaCyc_GIW6_878_MONOMER or MetaCyc_GIW6_831_MONOMER
   KEGG R00658

9. ATP:3-phospho-D-glycerate 1-phosphotransferase, EC 2.7.2.3
   3-phosphonato-D-glyceroyl phosphate(4-) + ADP ⇌ 3-phospho-D-glycerate + ATP  (intracellular)
   Genes: METIG_RS00280 or MetaCyc_GIW6_56_MONOMER
   KEGG R01512

10. pyruvate:ferredoxin 2-oxidoreductase (CoA-acetylating), EC 1.2.7.-, 1.2.7.1
   H(+) + CO(2) + reduced ferredoxin + acetyl-CoA(4-) ⇌ CoA + oxidized ferredoxin + pyruvate  (intracellular)
   Genes: METIG_RS06810 or porD or porA or porB or MetaCyc_GIW6_1384_MONOMER or MetaCyc_GIW6_1383_MONOMER or MetaCyc_GIW6_1385_MONOMER or MetaCyc_GIW6_1386_MONOMER
   KEGG R01196

11. pyruvate:thiamin diphosphate acetaldehydetransferase (decarboxylating), EC 1.2.4.1, 2.2.1.6, 4.1.1.1
   H(+) + H(+) + pyruvate + Thiamine diphosphate ⇌ CO(2) + 2-Hydroxyethyl-ThPP  (intracellular)
   Genes: METIG_RS00805 or ilvN or METIG_RS03470 or METIG_RS06810 or porD or porA or porB
   KEGG R00014

12. R03270, EC 1.2.4.1
   H(+) + [Dihydrolipoyllysine-residue acetyltransferase] S-acetyldihydrolipoyllysine + Thiamine diphosphate ⇌ 2-Hydroxyethyl-ThPP + Enzyme N6-(lipoyl)lysine  (intracellular)
   Genes: METIG_RS06810 or porD or porA or porB
   KEGG R03270

13. enzyme N6-(dihydrolipoyl)lysine:NAD+ oxidoreductase, EC 1.8.1.4
   H(+) + NADH(2-) + Enzyme N6-(lipoyl)lysine ⇌ dihydrolipoylprotein + NAD(+)  (intracellular)
   Genes: METIG_RS05460 or METIG_RS07040 or METIG_RS07235 or METIG_RS07240 or METIG_RS06810 or porD or porA or porB
   KEGG R07618

14. acetyl-CoA:enzyme N6-(dihydrolipoyl)lysine S-acetyltransferase, EC 2.3.1.12
   dihydrolipoylprotein + acetyl-CoA(4-) ⇌ CoA + [Dihydrolipoyllysine-residue acetyltransferase] S-acetyldihydrolipoyllysine  (intracellular)
   Genes: METIG_RS06810 or porD or porA or porB
   KEGG R02569

15. ATP:pyruvate 2-O-phosphotransferase, EC 2.7.1.40
   pyruvate + ATP ⇌ H(+) + ADP + phosphoenolpyruvate  (intracellular)
   Genes: METIG_RS07360 or ppsA
   KEGG R00200

16. D-Fructose-1,6-bisphosphate 1-phosphohydrolase, EC 3.1.3.11
   H2O + D-fructofuranose 1,6-bisphosphate(4-) ⇌ beta-D-fructofuranose 6-phosphate(2-) + phosphate  (intracellular)
   Genes: fbp or pfkC
   KEGG R00762, R04780

17. alpha-D-Glucose 6-phosphate ketol-isomerase, EC 5.3.1.9
   beta-D-fructofuranose 6-phosphate(2-) ⇌ alpha-D-glucose 6-phosphate(2-)  (intracellular)
   Genes: pgi or MetaCyc_GIW6_1774_MONOMER
   KEGG R02740

18. alpha-D-Glucose 6-phosphate ketol-isomerase, EC 5.1.3.15, 5.3.1.9
   alpha-D-glucose 6-phosphate(2-) ⇌ beta-D-glucose 6-phosphate(2-)  (intracellular)
   Genes: pgi
   KEGG R02739

19. D-glucose-6-phosphate aldose-ketose-isomerase, EC 5.3.1.9
   beta-D-fructofuranose 6-phosphate(2-) ⇌ beta-D-glucose 6-phosphate(2-)  (intracellular)
   Genes: pgi or MetaCyc_GIW6_1774_MONOMER
   KEGG R00771, R03321

20. ADP:D-glucose 6-phosphotransferase, EC 2.7.1.147
   H(+) + AMP + beta-D-glucose 6-phosphate(2-) ⇌ beta-D-glucose + ADP  (intracellular)
   Genes: pfkC or MetaCyc_GIW6_1775_MONOMER
   KEGG R09086

21. ATP:beta-D-glucose 6-phosphotransferase, EC 2.7.1.1, 2.7.1.2
   H(+) + beta-D-glucose 6-phosphate(2-) + ADP ⇌ beta-D-glucose + ATP  (intracellular)
   Genes: pfkC
   KEGG R01600

22. Polyphosphate:D-glucose 6-phosphotransferase, EC 2.7.1.63
   beta-D-glucose + an oligophosphate ⇌ an oligophosphate + beta-D-glucose 6-phosphate(2-)  (intracellular)
   Genes: pfkC
   KEGG R02187

23. Polyphosphate:D-glucose 6-phosphotransferase, EC 2.7.1.63
   an oligophosphate + alpha-D-glucose ⇌ an oligophosphate + alpha-D-glucose 6-phosphate(2-)  (intracellular)
   Genes: pfkC
   KEGG R02189

24. ADP:D-glucose 6-phosphotransferase, EC 2.7.1.147
   H(+) + AMP + alpha-D-glucose 6-phosphate(2-) ⇌ ADP + alpha-D-glucose  (intracellular)
   Genes: pfkC
   KEGG R09085

25. ATP:alpha-D-glucose 6-phosphotransferase, EC 2.7.1.1, 2.7.1.2
   H(+) + alpha-D-glucose 6-phosphate(2-) + ADP ⇌ ATP + alpha-D-glucose  (intracellular)
   Genes: pfkC
   KEGG R01786

26. alpha-D-Glucose 6-phosphate phosphohydrolase, EC 3.1.3.9
   H2O + alpha-D-glucose 6-phosphate(2-) ⇌ phosphate + alpha-D-glucose  (intracellular)
   Genes: pfkC
   KEGG R01788

27. D-glucose 1-epimerase, EC 5.1.3.3
   beta-D-glucose ⇌ alpha-D-glucose  (intracellular)
   KEGG R01602

28. alpha-D-Glucose 1-phosphate 1,6-phosphomutase, EC 5.4.2.10, 5.4.2.2, 5.4.2.5, 5.4.2.6, 5.4.2.8
   alpha-D-glucose 6-phosphate(2-) ⇌ alpha-D-glucose 1-phosphate(2-)  (intracellular)
   Genes: MetaCyc_GIW6_480_MONOMER
   KEGG R00959

29. ADP:D-fructose-6-phosphate 1-phosphotransferase, EC 2.7.1.146
   H(+) + AMP + D-fructofuranose 1,6-bisphosphate(4-) ⇌ ADP + beta-D-fructofuranose 6-phosphate(2-)  (intracellular)
   Genes: pfkC or fbp or MetaCyc_GIW6_1775_MONOMER
   KEGG R05805, R09084

30. ATP:D-fructose-6-phosphate 1-phosphotransferase, EC 2.7.1.11
   H(+) + D-fructofuranose 1,6-bisphosphate(4-) + ADP ⇌ ATP + beta-D-fructofuranose 6-phosphate(2-)  (intracellular)
   Genes: fbp or pfkC
   KEGG R00756, R04779

31. Acetate:CoA ligase (ADP-forming), EC 6.2.1.13
   CoA + acetate + ATP ⇌ acetyl-CoA(4-) + ADP + phosphate  (intracellular)
   Genes: MetaCyc_GIW6_1106_MONOMER or MetaCyc_GIW6_1420_MONOMER
   KEGG R00229

32. Acetate:CoA ligase (AMP-forming), EC 6.2.1.1
   diphosphate(3-) + AMP + acetyl-CoA(4-) ⇌ CoA + acetate + ATP  (intracellular)
   Genes: MetaCyc_GIW6_1106_MONOMER or MetaCyc_GIW6_1420_MONOMER
   KEGG R00235

Genes: METIG_RS00340, fbp, METIG_RS03170, MetaCyc_GIW6_649_MONOMER, eno, MetaCyc_GIW6_878_MONOMER, MetaCyc_GIW6_831_MONOMER, apgM, METIG_RS08855, MetaCyc_GIW6_1306_MONOMER, MetaCyc_GIW6_1801_MONOMER, tpiA, MetaCyc_GIW6_365_MONOMER, pfkC, pgi, MetaCyc_GIW6_1774_MONOMER, METIG_RS00280, MetaCyc_GIW6_56_MONOMER, METIG_RS05095, MetaCyc_GIW6_1039_MONOMER, METIG_RS08690, METIG_RS06810, porD, porA, porB, MetaCyc_GIW6_1384_MONOMER, MetaCyc_GIW6_1383_MONOMER, MetaCyc_GIW6_1385_MONOMER, MetaCyc_GIW6_1386_MONOMER, MetaCyc_GIW6_1775_MONOMER, METIG_RS00805, ilvN, METIG_RS03470, METIG_RS07360, ppsA, METIG_RS05460, METIG_RS07040, METIG_RS07235, METIG_RS07240, MetaCyc_GIW6_1106_MONOMER, MetaCyc_GIW6_1420_MONOMER, MetaCyc_GIW6_480_MONOMER